Cardiolipin Biosynthesis CL(15:0/22:1(13Z)/22:1(13Z)/22:1(13Z)) (SMP0098223, PW099246)

Organism: Drosophila melanogaster
Category: Metabolite Pathway / Metabolic

Reactions and transport
1. NADH + Dihydroxyacetone phosphate + Hydrogen Ion => NAD + Glycerol 3-phosphate; catalyst: Glycerol-3-phosphate dehydrogenase [NAD(+)], cytoplasmic (Gpdh)
2. Pentadecanoyl-CoA + Glycerol 3-phosphate => Coenzyme A + LPA(15:0/0:0); catalyst: BcDNA.GH07066 (mino)
3. LPA(15:0/0:0) + Erucoyl-CoA => PA(15:0/22:1(13Z)) + Coenzyme A; catalyst: 1-acyl-sn-glycerol-3-phosphate acyltransferase (Agpat1)
4. Transport: PA(15:0/22:1(13Z)) [Mitochondrial Outer Membrane] => PA(15:0/22:1(13Z)) [Mitochondrial Inner Membrane]
5. PA(15:0/22:1(13Z)) + Cytidine triphosphate => CDP-DG(15:0/22:1(13Z)) + Pyrophosphate; catalyst: Phosphatidate cytidylyltransferase (CdsA-RA); EC 2.7.7.41
6. CDP-DG(15:0/22:1(13Z)) + Glycerol 3-phosphate => Cytidine monophosphate + PGP(15:0/22:1(13Z)); catalyst: CDP-diacylglycerol--glycerol-3-phosphate 3-phosphatidyltransferase (PL D); EC 2.7.8.5
7. Water + PGP(15:0/22:1(13Z)) => PG(15:0/22:1(13Z)) + Phosphate; catalyst: Phosphatidylglycerophosphatase and protein-tyrosine phosphatase 1 (PTPMT1)
8. CDP-DG(22:1(13Z)/22:1(13Z)) + PG(15:0/22:1(13Z)) => Cytidine monophosphate + CL(15:0/22:1(13Z)/22:1(13Z)/22:1(13Z)); catalyst: Probable cardiolipin synthase (CMP-forming) (CLS)

Linked pathways
Glycolysis via Dihydroxyacetone phosphate

Proteins
Phosphatidate cytidylyltransferase (CdsA-RA, B6IDT4); BcDNA.GH07066 (mino, Q9Y137); 1-acyl-sn-glycerol-3-phosphate acyltransferase (Agpat1, Q9VYJ4); Glycerol-3-phosphate dehydrogenase [NAD(+)], cytoplasmic (Gpdh, Q9VML0); CDP-diacylglycerol--glycerol-3-phosphate 3-phosphatidyltransferase (PL D, Q9VE36); Phosphatidylglycerophosphatase and protein-tyrosine phosphatase 1 (PTPMT1, Q9VCI6); Probable cardiolipin synthase (CMP-forming) (CLS, Q9VBN4)

Metabolites
CDP-DG(15:0/22:1(13Z)); CDP-DG(22:1(13Z)/22:1(13Z)); CL(15:0/22:1(13Z)/22:1(13Z)/22:1(13Z)); Coenzyme A; Cytidine monophosphate; Cytidine triphosphate; Dihydroxyacetone phosphate; Erucoyl-CoA; Glycerol 3-phosphate; Hydrogen Ion; LPA(15:0/0:0); NAD; NADH; PA(15:0/22:1(13Z)); PG(15:0/22:1(13Z)); PGP(15:0/22:1(13Z)); Pentadecanoyl-CoA; Phosphate; Pyrophosphate; Water

Description
Cardiolipin (CL) is an important component of the inner mitochondrial membrane where it constitutes about 20% of the total lipid composition. It is essential for the optimal function of numerous enzymes that are involved in mitochondrial energy metabolism (Wikipedia). Cardiolipin biosynthesis occurs mainly in the mitochondria, but there also exists an alternative synthesis route for CDP-diacylglycerol that takes place in the endoplasmic reticulum. This second route may supplement this pathway. All membrane-localized enzymes are coloured dark green in the image. First, dihydroxyacetone phosphate (or glycerone phosphate) from glycolysis is used by the cytosolic enzyme glycerol-3-phosphate dehydrogenase [NAD(+)] to synthesize sn-glycerol 3-phosphate. Second, the mitochondrial outer membrane enzyme glycerol-3-phosphate acyltransferase esterifies an acyl-group to the sn-1 position of sn-glycerol 3-phosphate to form 1-acyl-sn-glycerol 3-phosphate (lysophosphatidic acid or LPA). Third, the enzyme 1-acyl-sn-glycerol-3-phosphate acyltransferase converts LPA into phosphatidic acid (PA or 1,2-diacyl-sn-glycerol 3-phosphate) by esterifying an acyl-group to the sn-2 position of the glycerol backbone. PA is then transferred to the inner mitochondrial membrane to continue cardiolipin synthesis. Fourth, magnesium-dependent phosphatidate cytidylyltransferase catalyzes the conversion of PA into CDP-diacylglycerol. Fifth, CDP-diacylglycerol--glycerol-3-phosphate 3-phosphatidyltransferase synthesizes phosphatidylglycerophosphate (PGP). Sixth, phosphatidylglycerophosphatase and protein-tyrosine phosphatase dephosphorylates PGP to form phosphatidylglycerol (PG). Last, cardiolipin synthase catalyzes the synthesis of cardiolipin by transferring a phosphatidyl group from a second CDP-diacylglycerol to PG. It requires a divalent metal cation cofactor.

References
PMID 21676256, PMID 22409430, PMID 21985965, PMID 10731132, PMID 12537568, PMID 12537572